One subsystem of blankName (saracardoso/Metabolic_Models), a genome-scale metabolic model of Homo sapiens: 44 reactions and 17 genes.

reaction | equation | compartment | EC | gene rule | PMID
MAR07501 | chondroitin sulfate A (GalNAc4S-GlcA) proteoglycan + H2O => [protein]-L-serine + chondroitin sulfate A (GalNAc4S-GlcA), free chain | lysosome | - | - | -
MAR07502 | chondroitin sulfate A (GalNAc4S-GlcA), free chain + H2O => chondroitin sulfate A (GalNAc4S-GlcA), degradation product 1 + H+ + sulfate | lysosome | 3.1.6.12 | ARSB | -
MAR07504 | chondroitin sulfate A (GalNAc4S-GlcA), degradation product 1 + H2O => chondroitin sulfate A (GalNAc4S-GlcA), degradation product 2 + N-acetylgalactosamine | lysosome | 3.2.1.52 | HEXB or HEXD or HEXA | -
MAR07505 | chondroitin sulfate A (GalNAc4S-GlcA), degradation product 2 + H2O => chondroitin sulfate A (GalNAc4S-GlcA), degradation product 3 + glucuronate | lysosome | 3.2.1.31 | KL or GUSB | -
MAR07506 | chondroitin sulfate A (GalNAc4S-GlcA), degradation product 3 + H2O => chondroitin sulfate A (GalNAc4S-GlcA), degradation product 4 + H+ + sulfate | lysosome | 3.1.6.12 | ARSB | -
MAR07507 | chondroitin sulfate A (GalNAc4S-GlcA), degradation product 4 + H2O => chondroitin sulfate A (GalNAc4S-GlcA), degradation product 5 + N-acetylgalactosamine | lysosome | 3.2.1.35, 3.2.1.52 | HEXB or HYAL2 or HYAL4 or SPAM1 or HYAL1 or HEXD or HYAL3 or HEXA | -
MAR07508 | chondroitin sulfate A (GalNAc4S-GlcA), degradation product 5 + 4 H2O => D-xylose + 2 galactose + glucuronate + H+ + sulfate | lysosome | - | - | -
MAR07503 | chondroitin sulfate A (GalNAc4S-GlcA), free chain + 2 H2O => chondroitin sulfate A (GalNAc4S-GlcA), degradation product 2 + H+ + N-acetylgalactosamine + sulfate | lysosome | 3.2.1.35, 3.2.1.52 | HEXB or HYAL2 or HYAL4 or SPAM1 or HYAL1 or HEXD or HYAL3 or HEXA | - Closed in the default model.
MAR07513 | chondroitin sulfate B - dermatan sulfate (IdoA2S-GalNAc4S) proteoglycan + H2O => [protein]-L-serine + chondroitin sulfate B - dermatan sulfate (IdoA2S-GalNAc4S), free chain | lysosome | - | - | -
MAR07514 | chondroitin sulfate B - dermatan sulfate (IdoA2S-GalNAc4S), free chain + H2O => chondroitin sulfate B - dermatan sulfate (IdoA2S-GalNAc4S), degradation product 1 + H+ + sulfate | lysosome | 3.1.6.12 | ARSB | -
MAR07516 | chondroitin sulfate B - dermatan sulfate (IdoA2S-GalNAc4S), degradation product 1 + H2O => chondroitin sulfate B - dermatan sulfate (IdoA2S-GalNAc4S), degradation product 2 + N-acetylgalactosamine | lysosome | 3.2.1.52 | HEXB or HEXD or HEXA | -
MAR07517 | chondroitin sulfate B - dermatan sulfate (IdoA2S-GalNAc4S), degradation product 2 + H2O => chondroitin sulfate B - dermatan sulfate (IdoA2S-GalNAc4S), degradation product 3 + H+ + sulfate | lysosome | 3.1.6.13 | IDS | -
MAR07518 | chondroitin sulfate B - dermatan sulfate (IdoA2S-GalNAc4S), degradation product 3 + H2O => chondroitin sulfate A (GalNAc4S-GlcA), degradation product 3 + L-iduronic acid | lysosome | 3.2.1.76 | IDUA | -
MAR07515 | chondroitin sulfate B - dermatan sulfate (IdoA2S-GalNAc4S), free chain + 2 H2O => chondroitin sulfate B - dermatan sulfate (IdoA2S-GalNAc4S), degradation product 2 + H+ + N-acetylgalactosamine + sulfate | lysosome | 3.2.1.35, 3.2.1.52 | HEXB or HYAL2 or HYAL4 or SPAM1 or HYAL1 or HEXD or HYAL3 or HEXA | - Closed in the default model.
MAR07525 | chondroitin sulfate C (GalNAc6S-GlcA) proteoglycan + H2O => [protein]-L-serine + chondroitin sulfate C (GalNAc6S-GlcA), free chain | lysosome | - | - | -
MAR07526 | chondroitin sulfate C (GalNAc6S-GlcA), free chain + H2O => chondroitin sulfate C (GalNAc6S-GlcA), degradation product 1 + H+ + sulfate | lysosome | 3.1.6.4, 3.2.1.18, 3.2.1.23, 3.4.16.5 | CTSA and GALNS and GLB1 and NEU1 | -
MAR07528 | chondroitin sulfate C (GalNAc6S-GlcA), degradation product 1 + H2O => chondroitin sulfate C (GalNAc6S-GlcA), degradation product 2 + N-acetylgalactosamine | lysosome | 3.2.1.52 | HEXB or HEXD or HEXA | -
MAR07529 | chondroitin sulfate C (GalNAc6S-GlcA), degradation product 2 + H2O => chondroitin sulfate C (GalNAc6S-GlcA), degradation product 3 + glucuronate | lysosome | 3.2.1.31 | KL or GUSB | -
MAR07530 | chondroitin sulfate C (GalNAc6S-GlcA), degradation product 3 + H2O => chondroitin sulfate C (GalNAc6S-GlcA), degradation product 4 + H+ + sulfate | lysosome | 3.1.6.4, 3.2.1.18, 3.2.1.23, 3.4.16.5 | CTSA and GALNS and GLB1 and NEU1 | -
MAR07532 | chondroitin sulfate C (GalNAc6S-GlcA), degradation product 4 + H2O => chondroitin sulfate C (GalNAc6S-GlcA), degradation product 5 + N-acetylgalactosamine | lysosome | 3.2.1.52 | HEXB or HEXD or HEXA | -
MAR07533 | chondroitin sulfate C (GalNAc6S-GlcA), degradation product 5 + 4 H2O => D-xylose + 2 galactose + glucuronate + H+ + sulfate | lysosome | - | - | -
MAR07531 | chondroitin sulfate C (GalNAc6S-GlcA), degradation product 3 + 2 H2O => chondroitin sulfate C (GalNAc6S-GlcA), degradation product 5 + H+ + N-acetylgalactosamine + sulfate | lysosome | 3.2.1.52 | HEXB or HEXD or HEXA | -
MAR07527 | chondroitin sulfate C (GalNAc6S-GlcA), free chain + 2 H2O => chondroitin sulfate C (GalNAc6S-GlcA), degradation product 2 + H+ + N-acetylgalactosamine + sulfate | lysosome | 3.2.1.52 | HEXB or HEXD or HEXA | -
MAR07541 | chondroitin sulfate D (GlcNAc6S-GlcA2S) proteoglycan + H2O => [protein]-L-serine + chondroitin sulfate D (GlcNAc6S-GlcA2S), free chain | lysosome | - | - | -
MAR07542 | chondroitin sulfate D (GlcNAc6S-GlcA2S), free chain + H2O => chondroitin sulfate D (GlcNAc6S-GlcA2S), degradation product 1 + H+ + sulfate | lysosome | 3.1.6.4, 3.2.1.18, 3.2.1.23, 3.4.16.5 | CTSA and GALNS and GLB1 and NEU1 | -
MAR07544 | chondroitin sulfate D (GlcNAc6S-GlcA2S), degradation product 1 + H2O => chondroitin sulfate D (GlcNAc6S-GlcA2S), degradation product 2 + N-acetylgalactosamine | lysosome | 3.2.1.52 | HEXB or HEXD or HEXA | -
MAR07545 | chondroitin sulfate D (GlcNAc6S-GlcA2S), degradation product 2 + H2O => chondroitin sulfate D (GlcNAc6S-GlcA2S), degradation product 3 + H+ + sulfate | lysosome | - | - | -
MAR07546 | chondroitin sulfate D (GlcNAc6S-GlcA2S), degradation product 3 + H2O => chondroitin sulfate D (GlcNAc6S-GlcA2S), degradation product 4 + glucuronate | lysosome | 3.2.1.31 | KL or GUSB | -
MAR07547 | chondroitin sulfate D (GlcNAc6S-GlcA2S), degradation product 4 + H2O => chondroitin sulfate D (GlcNAc6S-GlcA2S), degradation product 5 + H+ + sulfate | lysosome | 3.1.6.4, 3.2.1.18, 3.2.1.23, 3.4.16.5 | CTSA and GALNS and GLB1 and NEU1 | -
MAR07549 | chondroitin sulfate D (GlcNAc6S-GlcA2S), degradation product 5 + H2O => chondroitin sulfate D (GlcNAc6S-GlcA2S), degradation product 6 + N-acetylgalactosamine | lysosome | 3.2.1.52 | HEXB or HEXD or HEXA | -
MAR07550 | chondroitin sulfate D (GlcNAc6S-GlcA2S), degradation product 6 + H2O => chondroitin sulfate C (GalNAc6S-GlcA), degradation product 5 + H+ + sulfate | lysosome | - | - | -
MAR07548 | chondroitin sulfate D (GlcNAc6S-GlcA2S), degradation product 4 + 2 H2O => chondroitin sulfate D (GlcNAc6S-GlcA2S), degradation product 6 + H+ + N-acetylgalactosamine + sulfate | lysosome | 3.2.1.52 | HEXB or HEXD or HEXA | -
MAR07543 | chondroitin sulfate D (GlcNAc6S-GlcA2S), free chain + 2 H2O => chondroitin sulfate D (GlcNAc6S-GlcA2S), degradation product 2 + H+ + N-acetylgalactosamine + sulfate | lysosome | 3.2.1.52 | HEXB or HEXD or HEXA | -
MAR07557 | chondroitin sulfate E (GalNAc4,6diS-GlcA) proteoglycan + H2O => [protein]-L-serine + chondroitin sulfate E (GalNAc4,6diS-GlcA), free chain | lysosome | - | - | -
MAR07558 | chondroitin sulfate E (GalNAc4,6diS-GlcA), free chain + H2O => chondroitin sulfate E (GalNAc4,6diS-GlcA), degradation product 1 + H+ + sulfate | lysosome | 3.1.6.12 | ARSB | -
MAR07560 | chondroitin sulfate E (GalNAc4,6diS-GlcA), degradation product 1 + H2O => chondroitin sulfate E (GalNAc4,6diS-GlcA), degradation product 2 + H+ + sulfate | lysosome | 3.1.6.4, 3.2.1.18, 3.2.1.23, 3.4.16.5 | CTSA and GALNS and GLB1 and NEU1 | -
MAR07561 | chondroitin sulfate E (GalNAc4,6diS-GlcA), degradation product 2 + H2O => chondroitin sulfate E (GalNAc4,6diS-GlcA), degradation product 3 + N-acetylgalactosamine | lysosome | 3.2.1.52 | HEXB or HEXD or HEXA | -
MAR07562 | chondroitin sulfate E (GalNAc4,6diS-GlcA), degradation product 3 + H2O => chondroitin sulfate E (GalNAc4,6diS-GlcA), degradation product 4 + glucuronate | lysosome | 3.2.1.31 | KL or GUSB | -
MAR07563 | chondroitin sulfate E (GalNAc4,6diS-GlcA), degradation product 4 + 3 H2O => chondroitin sulfate E (GalNAc4,6diS-GlcA), degradation product 7 + 2 H+ + N-acetylgalactosamine + 2 sulfate | lysosome | 3.2.1.52 | HEXB or HEXD or HEXA | -
MAR07567 | chondroitin sulfate E (GalNAc4,6diS-GlcA), degradation product 7 + 5 H2O => D-xylose + 2 galactose + glucuronate + 2 H+ + 2 sulfate | lysosome | - | - | -
MAR07564 | chondroitin sulfate E (GalNAc4,6diS-GlcA), degradation product 4 + H2O => chondroitin sulfate E (GalNAc4,6diS-GlcA), degradation product 5 + H+ + sulfate | lysosome | 3.1.6.12 | ARSB | -
MAR07565 | chondroitin sulfate E (GalNAc4,6diS-GlcA), degradation product 5 + H2O => chondroitin sulfate E (GalNAc4,6diS-GlcA), degradation product 6 + H+ + sulfate | lysosome | 3.4.16.5, 3.2.1.35, 3.1.6.4, 3.2.1.23 | CTSA or HYAL2 or HYAL4 or SPAM1 or HYAL1 or GALNS or GLB1 or HYAL3 | -
MAR07566 | chondroitin sulfate E (GalNAc4,6diS-GlcA), degradation product 6 + H2O => chondroitin sulfate E (GalNAc4,6diS-GlcA), degradation product 7 + N-acetylgalactosamine | lysosome | 3.2.1.52 | HEXB or HEXD or HEXA | -
MAR07559 | chondroitin sulfate E (GalNAc4,6diS-GlcA), free chain + 3 H2O => chondroitin sulfate E (GalNAc4,6diS-GlcA), degradation product 3 + 2 H+ + N-acetylgalactosamine + 2 sulfate | lysosome | 3.2.1.35, 3.2.1.52 | HEXB or HYAL2 or HYAL4 or SPAM1 or HYAL1 or HEXD or HYAL3 or HEXA | -

Subsystem: Chondroitin sulfate degradation